NAD phosphorylation and dephosphorylation in an organism or community that the file does not name
Subsystem of BC (cumbof/muODE), a genome-scale metabolic model of an organism or community that the file does not name. It holds 15 reactions and 4 genes.

- ATP + NAD => H+ + ADP + NADP in the cytosol. ATP:NAD+ 2'-phosphotransferase (EC 2.7.1.23), encoded by CP022412_2_1226. KEGG R00104; MetaNetX MNXR101882.
- NAD + NADPH <=> NADH + NADP in the cytosol. NADPH:NAD+ oxidoreductase (B-specific) (EC 7.1.1.1), no gene assigned. KEGG R00112; MetaNetX MNXR101898.
- H2O + NADP => Phosphate + NAD in the cytosol. NADP+ 2'-phosphohydrolase (EC 3.1.3.2, 3.1.3.1), encoded by CP022412_2_3405 or CP022412_2_372. KEGG R00118; MetaNetX MNXR101798.
- H2O + FMN => Phosphate + Riboflavin in the cytosol. Riboflavin-5-phosphate phosphohydrolase (acid optimum) (EC 3.1.3.2, 3.1.3.1), encoded by CP022412_2_3405 or CP022412_2_372. KEGG R00548; MetaNetX MNXR95393.
- H2O + Glycerone-phosphate => Phosphate + Glycerone in the cytosol. Glycerone phosphate phosphohydrolase (alkaline optimum) (EC 3.1.3.2, 3.1.3.1), encoded by CP022412_2_1593 or CP022412_2_3405 or CP022412_2_372. KEGG R01010; MetaNetX MNXR95764.
- H2O + Thiamine phosphate => Phosphate + Thiamin in the cytosol. thiamin monophosphate phosphohydrolase (EC 3.1.3.2, 3.1.3.1), encoded by CP022412_2_1593 or CP022412_2_3405 or CP022412_2_372. KEGG R02135; MetaNetX MNXR104823.
- H2O + 4-Nitrophenyl phosphate => Phosphate + PNP in the cytosol. 4-Nitrophenyl phosphate phosphohydrolase (EC 3.1.3.2, 3.1.3.1), encoded by CP022412_2_1593 or CP022412_2_3405 or CP022412_2_372. KEGG R03024; MetaNetX MNXR107896.
- 3 H2O + 7,8-Dihydroneopterin 3'-triphosphate => 2 H+ + 3 Phosphate + Dihydroneopterin in the cytosol. 2-Amino-4-hydroxy-6-(erythro-1,2,3-trihydroxypropyl) dihydropteridine triphosphate phosphohydrolase (alkaline optimum) (EC 3.1.3.2, 3.1.3.1), encoded by CP022412_2_1593 or CP022412_2_3405 or CP022412_2_372. MetaNetX MNXR95665.
- NADH [cytosol] + NADP [cytosol] + 2 H+ [extracellular space] => 2 H+ [cytosol] + NAD [cytosol] + NADPH [cytosol]. NAD(P) transhydrogenase (periplasm) (EC 7.1.1.1), no gene assigned.
- NAD + GTP => H+ + NADP + GDP in the cytosol. NAD kinase (GTP) (EC 2.7.1.23), encoded by CP022412_2_1226.
- NAD + dATP => H+ + NADP + dADP in the cytosol. NAD kinase (dATP) (EC 2.7.1.23), encoded by CP022412_2_1226.
- NAD + dGTP => H+ + NADP + dGDP in the cytosol. NAD kinase (dGTP) (EC 2.7.1.23), encoded by CP022412_2_1226.
- NAD + dCTP => H+ + NADP + dCDP in the cytosol. NAD kinase (dCTP) (EC 2.7.1.23), encoded by CP022412_2_1226.
- NAD + TTP => H+ + NADP + dTDP in the cytosol. NAD kinase (dTTP) (EC 2.7.1.23), encoded by CP022412_2_1226.
- H2O + ethylphosphate => Phosphate + Ethanol in the cytosol. alkaline phosphatase (EC 3.1.3.2, 3.1.3.1), encoded by CP022412_2_1593 or CP022412_2_3405 or CP022412_2_372.